AGORA 1.03 Kingella oralis ATCC 51147: Glycine, serine, alanine, and threonine metabolism
Organism: Kingella oralis ATCC 51147
14 reactions and 13 genes.

1. aspartate kinase, irreversible (ASPKi)
   L-aspartate(1-) + ATP => 4-Phospho-L-aspartate + ADP  (cytosol)
   Genes: 629741.3.peg.430

2. aspartate-semialdehyde dehydrogenase (ASAD), EC 1.2.1.11
   L-Aspartate 4-semialdehyde + NADP+ + phosphate <=> 4-Phospho-L-aspartate + H+ + NADPH  (cytosol)
   Genes: 629741.3.peg.140

3. choline dehydrogenase (CHOLD), EC 1.1.1, 1.1.1.1
   Choline + NAD+ => betaine aldehyde + H+ + NADH  (cytosol)
   Genes: g.2656.peg.2737

4. glycine cleavage complex (GCCb), EC 2.1.2.10
   S-Aminomethyldihydrolipoylprotein + 5,6,7,8-Tetrahydrofolate => Dihydrolipolprotein + 5,10-Methylenetetrahydrofolate + Ammonium  (cytosol)
   Genes: g.2656.peg.412

5. glycine-cleavage complex (GCCc), EC 1.8.1.4
   Dihydrolipolprotein + NAD+ => H+ + Lipoylprotein + NADH  (cytosol)
   Genes: g.2656.peg.2341

6. Glycine Hydroxymethyltransferase, Reversible (GHMT2r), EC 2.1.2.1
   L-serine + 5,6,7,8-Tetrahydrofolate <=> Glycine + H2O + 5,10-Methylenetetrahydrofolate  (cytosol)
   Genes: 629741.3.peg.898

7. homoserine dehydrogenase (NADH) (HSDx)
   L-homoserine + NAD+ <=> L-Aspartate 4-semialdehyde + H+ + NADH  (cytosol)
   Genes: 629741.3.peg.810

8. homoserine dehydrogenase (NADPH) (HSDy), EC 1.1.1.3
   L-homoserine + NADP+ <=> L-Aspartate 4-semialdehyde + H+ + NADPH  (cytosol)
   Genes: 629741.3.peg.810

9. homoserine kinase (HSK), EC 2.7.1.39
   ATP + L-homoserine => ADP + H+ + O-phosphonato-L-homoserine(2-)  (cytosol)
   Genes: 629741.3.peg.1032

10. Threonine Synthase (THRS), EC 4.2.3.1
   H2O + O-phosphonato-L-homoserine(2-) => phosphate + L-threonine  (cytosol)
   Genes: 629741.3.peg.622

11. L-Threonine Deaminase (THRD_L), EC 4.3.1.19
   L-threonine => 2-Oxobutanoate + Ammonium  (cytosol)
   Genes: 629741.3.peg.1255

12. 3-Phospho-D-glycerateNAD+ 2-oxidoreductase (PGCDr)
   3-Phospho-D-glycerate + NAD+ <=> 3-phosphonatooxypyruvate(3-) + H+ + NADH  (cytosol)

13. Phosphoserine Transaminase (PSERT), EC 2.6.1.52
   3-phosphonatooxypyruvate(3-) + L-glutamate(1-) => 2-Oxoglutarate + O-Phospho-L-serine  (cytosol)
   Genes: 629741.3.peg.866

14. Phosphoserine Phosphatase (L-Serine) (PSP_L), EC 3.1.3.3
   H2O + O-Phospho-L-serine => phosphate + L-serine  (cytosol)
   Genes: 629741.3.peg.859 or 629741.3.peg.891